Vitamin B6 metabolism in Vibrio campbellii HY01
Subsystem of AGORA2 Vibrio campbellii HY01, a genome-scale metabolic model of Vibrio campbellii HY01, version 2.01. It holds 13 reactions and 10 genes.

1. Erythrose 4-phosphate dehydrogenase (E4PD), EC 1.2.1.72
   D-Erythrose 4-phosphate + H2O + NAD+ <=> 4-Phospho-D-erythronate + 2 H+ + NADH  (cytosol)
   Genes: (Vibrio_campbellii_HY01__.RAST.CDS.694 or Vibrio_campbellii_HY01__.RAST.CDS.2107) or Vibrio_campbellii_HY01__.RAST.CDS.324

2. Erythronate 4-phosphate (4per) dehydrogenase (PERD), EC 1.1.1.290
   4-Phospho-D-erythronate + NAD+ <=> H+ + NADH + 2-Oxo-3-hydroxy-4-phosphobutanoate  (cytosol)
   Genes: Vibrio_campbellii_HY01__.RAST.CDS.654

3. O-Phospho-4-hydroxy-L-threonine:2-oxoglutarate aminotransferase (OHPBAT), EC 2.6.1.52
   L-glutamate + 2-Oxo-3-hydroxy-4-phosphobutanoate <=> 2-Oxoglutarate + O-Phospho-4-hydroxy-L-threonine  (cytosol)
   Genes: Vibrio_campbellii_HY01__.RAST.CDS.3028

4. 4-Hydroxy-L-threonine synthase (4HTHRS), EC 4.2.3.1
   H2O + O-Phospho-4-hydroxy-L-threonine => 4-Hydroxy-L-threonine + phosphate  (cytosol)
   Genes: Vibrio_campbellii_HY01__.RAST.CDS.4112

5. NAD-dependent threonine 4-phosphate dehydrogenase (PHTHRDH), EC 1.1.1.262
   NAD+ + O-Phospho-4-hydroxy-L-threonine <=> 2-Amino-3-oxo-4-phosphonooxybutyrate + H+ + NADH  (cytosol)
   Genes: Vibrio_campbellii_HY01__.RAST.CDS.2035

6. pyridoxine 5-phosphate synthase (PDX5PSYN), EC 2.6.99.2
   3-Amino-2-oxopropyl phosphate + 1-deoxy-D-xylulose 5-phosphate => 2 H2O + H+ + Pyridoxine 5-phosphate + phosphate  (cytosol)
   Genes: Vibrio_campbellii_HY01__.RAST.CDS.4095

7. Pyridoxine 5-Phosphate Oxidase (PDX5PO), EC 1.4.3.5
   O2 + Pyridoxine 5-phosphate => Hydrogen peroxide + Pyridoxal 5-phosphate  (cytosol)
   Genes: Vibrio_campbellii_HY01__.RAST.CDS.2502

8. pyridoxine 5-phosphate oxidase (anaerboic (PDX5PO2), EC 1.4.3.5
   NAD+ + Pyridoxine 5-phosphate => H+ + NADH + Pyridoxal 5-phosphate  (cytosol)

9. Pyridoxine biosynthesis glutamine amidotransferase (PLPS), EC 2.4.2.-
   Glyceraldehyde 3-phosphate + L-glutamine + D-ribulose 5-phosphate(2-) => L-glutamate + 3 H2O + H+ + phosphate + Pyridoxal 5-phosphate  (cytosol)

10. Pyridoxamine Kinase (PYDAMK), EC 2.7.1.35
   ATP + Pyridoxamine => ADP + H+ + Pyridoxamine 5-phosphate  (cytosol)
   Genes: Vibrio_campbellii_HY01__.RAST.CDS.2659

11. Pyridoxamine 5-Phosphate Oxidase (PYAM5POr), EC 1.4.3.5
   H2O + O2 + Pyridoxamine 5-phosphate => Hydrogen peroxide + Ammonium + Pyridoxal 5-phosphate  (cytosol)
   Genes: Vibrio_campbellii_HY01__.RAST.CDS.2502

12. Pyridoxal Kinase (PYDXK), EC 2.7.1.35
   ATP + Pyridoxal => ADP + H+ + Pyridoxal 5-phosphate  (cytosol)
   Genes: Vibrio_campbellii_HY01__.RAST.CDS.2659

13. Pyridoxine Kinase (PYDXNK), EC 2.7.1.35
   ATP + Pyridoxine => ADP + H+ + Pyridoxine 5-phosphate  (cytosol)
   Genes: Vibrio_campbellii_HY01__.RAST.CDS.2659